# Cardiolipin Biosynthesis CL(10:0/12:0/14:0/28:0) (PW003756)

Organism: Saccharomyces cerevisiae S288C
Source: YMDB

## Proteins
Probable 1-acyl-sn-glycerol-3-phosphate acyltransferase (SLC1, YDL052C, P33333); Glycerol-3-phosphate O-acyltransferase 1 (GPT1, YBL011W, P32784); Glycerol-3-phosphate O-acyltransferase 2 (GPT2, YKR067W, P36148); Lysophospholipid acyltransferase (ALE1, YOR175C, Q08548); CDP-diacylglycerol--glycerol-3-phosphate 3-phosphatidyltransferase (PGS1, YCL004W, P25578); Phosphatidate cytidylyltransferase (CDS1, YBR029C, P38221); Cardiolipin synthase (CRD1, YDL142C, Q07560); Lipase 5 (TGL5, YOR081C, Q12043); Lipase 4 (TGL4, YKR089C, P36165); Phosphatidylglycerophosphatase GEP4, mitochondrial (GEP4, YHR100C, P38812); Taz1p (N1NWI7); Cld1p (N1P9W4); Mitochondrial distribution and morphology protein 35 (MDM35, YKL053C-A, O60200); Mitochondrial distribution and morphology protein 10 (MDM10, YAL010C, P18409); Maintenance of mitochondrial morphology protein 1 (MMM1, YLL006W, P41800); Mitochondrial distribution and morphology protein 34 (MDM34, YGL219C, P53083); Phosphatidate cytidylyltransferase, mitochondrial (TAM41, YGR046W, P53230); Protein UPS1, mitochondrial (UPS1, YLR193C, Q05776); Lysophosphatidic acid:oleoyl-CoA acyltransferase 1 (LOA1, YPR139C, Q06508); Mitochondrial distribution and morphology protein 12 (MDM12, YOL009C, Q92328)

## Metabolites
Coenzyme A; Glycerol 3-phosphate; Pyrophosphate; LPA(16:0/0:0); Cytidine triphosphate; Palmityl-CoA; Dihydroxyacetone phosphate; Cytidine monophosphate; NADPH; NADP; hexadec-2-enoyl-CoA; palmitoyl-CoA; hydron; water; phosphate; PA(16:0/16:1(9Z)); CL(10:0/12:0/14:0/28:0); 1-MLCL(0:0/12:0/14:0/28:0); 2-MLCL(12:0/14:0/28:0/0:0); CDP-DG(10:0/12:0); CDP-DG(14:0/28:0); PA(10:0/12:0); PGP(16:0/16:0); PG(16:0/16:0); Glycerone phosphate

## Reactions of these enzymes among the pathway's metabolites
1. PA(10:0/12:0) + Hydrogen Ion + Cytidine triphosphate => Pyrophosphate + CDP-DG(10:0/12:0); enzyme: Phosphatidate cytidylyltransferase (CDS1), Phosphatidate cytidylyltransferase, mitochondrial (TAM41)
2. CDP-DG(10:0/12:0) + Glycerol 3-phosphate => PGP(16:0/16:0) + Hydrogen Ion + Cytidine monophosphate; enzyme: CDP-diacylglycerol--glycerol-3-phosphate 3-phosphatidyltransferase (PGS1)
3. PGP(16:0/16:0) + water => phosphate + PG(16:0/16:0); enzyme: Phosphatidylglycerophosphatase GEP4, mitochondrial (GEP4)
4. PG(16:0/16:0) + CDP-DG(14:0/28:0) => Cytidine monophosphate + Hydrogen Ion + CL(10:0/12:0/14:0/28:0); enzyme: Cardiolipin synthase (CRD1)
5. CL(10:0/12:0/14:0/28:0) => 1-MLCL(0:0/12:0/14:0/28:0); enzyme: Cld1p (N1P9W4)
6. 2-MLCL(12:0/14:0/28:0/0:0) => CL(10:0/12:0/14:0/28:0); enzyme: Taz1p (N1NWI7)